Pentose and glucuronate interconversions in Escherichia coli O104 H4 str Ec11 4987
Subsystem of AGORA2 Escherichia coli O104 H4 str Ec11 4987, a genome-scale metabolic model of Escherichia coli O104 H4 str Ec11 4987, version 2.01. It holds 33 reactions and 48 genes.

- 2-Dehydro-3-deoxy-L-pentonate <-> glycolaldehyde + Pyruvate in the cytosol. 2-dehydro-3-deoxy-D-pentonate aldolase, encoded by WP_001198701.1.
- 2-Dehydro-3-deoxy-D-fuconate <-> (R)-lactaldehyde + Pyruvate in the cytosol. 2-Dehydro-3-deoxy-D-fuconate glycolaldehyde, encoded by WP_001198701.1.
- H+ + (R)-lactaldehyde + NADH <-> (R)-propane-1,2-diol + NAD+ in the cytosol. lacaldehyde reductase (R-propane-1,2-diol forming) (EC 1.1.1.77), encoded by BAE69_RS07220 or WP_000013588.1. MetaNetX MNXR30684.
- H+ + (R)-lactaldehyde + NADPH <-> (R)-propane-1,2-diol + NADP+ in the cytosol. Lacaldehyde reductase (R-propane-1,2-diol forming), NADPH (EC 1.1.1.21), encoded by WP_001058807.1. MetaNetX MNXR15079.
- D-ribulose 5-phosphate(2-) <-> D-Arabinose 5-phosphate in the cytosol. arabinose-5-phosphate isomerase (EC 5.3.1.13), encoded by BAE69_RS09830 or BAE69_RS07450. MetaNetX MNXR300.
- D-Arabinose + ATP <-> ADP + D-Arabinose 5-phosphate + H+ in the cytosol. ATP:D-arabinose 5-phosphotransferase, encoded by BAE69_RS12810. MetaNetX MNXR8073.
- L-arabinitol + NAD+ <-> L-arabinose + H+ + NADH in the cytosol. L-Arabitol:NAD+ 1-oxidoreductase, encoded by WP_001058807.1.
- L-arabinitol + NADP+ <-> L-arabinose + H+ + NADPH in the cytosol. L-arabinitol:NADP oxidoreductase (EC 1.1.1.21), encoded by WP_001058807.1. MetaNetX MNXR757.
- L-arabinose <-> L-Ribulose in the cytosol. L-arabinose isomerase (EC 5.3.1.4), encoded by (WP_000151732.1 or BAE69_RS17135) or (BAE69_RS00315 or BAE69_RS03425 or WP_001170701.1). MetaNetX MNXR5440.
- D-Altronate -> 2-Dehydro-3-deoxy-D-gluconate + H2O in the cytosol. altronate hydrolase (EC 4.2.1.7), encoded by BAE69_RS09270 or WP_001199376.1. MetaNetX MNXR686.
- 2-Dehydro-3-deoxy-D-gluconate + ATP -> 2-Dehydro-3-deoxy-D-gluconate 6-phosphate + ADP + H+ in the cytosol. 2-dehydro-3-deoxygluconokinase (EC 2.7.1.178, 2.7.1.45), encoded by BAE69_RS11565.
- 2-Dehydro-3-deoxy-D-gluconate + NAD+ <-> 2,5-Diketo-3-deoxy-D-gluconate + H+ + NADH in the cytosol. 2-deoxy-D-gluconate 3-dehydrogenase, encoded by BAE69_RS07445 or WP_000603508.1.
- 2-Deoxy-D-gluconate + NAD+ <-> 3-Dehydro-2-deoxy-D-gluconate + H+ + NADH in the cytosol. 2-deoxy-D-gluconate 3-dehydrogenase, encoded by WP_000603508.1 or BAE69_RS07445.
- D-ribose <-> D-ribulose in the cytosol. D ribose aldose ketose isomerase, encoded by BAE69_RS24695. MetaNetX MNXR71594.
- L-Galactono-1,4-lactone + O2 <-> L-ascorbate + Hydrogen peroxide + H+ in the cytosol. L-Galactono-1,4-lactone:oxygen 3-oxidoreductase, encoded by WP_000853969.1.
- D-gluconate + NAD+ <-> 5-Dehydro-D-gluconate + H+ + NADH in the cytosol. D-Gluconate:NAD+ 5-oxidoreductase, encoded by WP_000998695.1.
- gamma-D-Galactonolactone + H2O <-> D-Galactonate + H+ in the cytosol. D-Galactono-1,4-lactone hydroxyacylhydrolase, encoded by WP_000635545.1.
- ATP + D-Galacturonate <-> ADP + D-Galacturonate 1-phosphate in the cytosol. ATP:D-galacturonate 1-phosphotransferase, encoded by WP_001295424.1.
- D-glucuronate <-> D-Fructuronate in the cytosol. glucuronate isomerase (D-glucuronate) (EC 5.3.1.12), encoded by BAE69_RS09275 or WP_000187447.1. MetaNetX MNXR2849.
- D-Mannonate + NAD+ <-> D-Fructuronate + H+ + NADH in the cytosol. Mannonate oxidoreductase (EC 1.1.1.57), encoded by (BAE69_RS16400 or WP_000527751.1 or BAE69_RS26040 or WP_000848202.1) or WP_000208220.1. MetaNetX MNXR3421.
- D-Galacturonate <-> D-Tagaturonate in the cytosol. glucuronate isomerase (D-galacturonate) (EC 5.3.1.12), encoded by BAE69_RS09275 or WP_000187447.1. MetaNetX MNXR84894.
- D-Altronate + NAD+ <-> H+ + NADH + D-Tagaturonate in the cytosol. tagaturonate reductase (EC 1.1.1.58), encoded by WP_000854624.1 or BAE69_RS25890. MetaNetX MNXR4977.
- 3-keto-L-gulonate-6-phosphate + H+ -> CO2 + L-Xylulose 5-phosphate in the cytosol. 3-keto-L-gulonate 6-phosphate decarboxylase (EC 4.1.1.85), encoded by BAE69_RS15635. MetaNetX MNXR3177.
- L-Ribulose 5-phosphate <-> L-Xylulose 5-phosphate in the cytosol. L-ribulose-5-phosphate 3-epimerase (EC 5.1.3.22, 5.-.-.-), encoded by 1240763.3.2128_38.peg. MetaNetX MNXR5347.
- D-Mannonate -> 2-Dehydro-3-deoxy-D-gluconate + H2O in the cytosol. D-mannonate hydrolyase (EC 4.2.1.8), encoded by WP_000438591.1 or BAE69_RS16395. MetaNetX MNXR3617.
- ATP + D-ribulose 5-phosphate(2-) <-> ADP + H+ + D-Ribulose 1,5-bisphosphate in the cytosol. ATP:D-ribulose-5-phosphate 1-phosphotransferase (EC 2.7.1.19), encoded by WP_001274680.1 or BAE69_RS16755. MetaNetX MNXR8268.
- L-Ribulose 5-phosphate <-> D-xylulose 5-phosphate(2-) in the cytosol. L-ribulose-phosphate 4-epimerase (EC 5.1.3.4), encoded by WP_000888666.1 or BAE69_RS17130. MetaNetX MNXR4588.
- ATP + L-xylulose <-> ADP + H+ + L-Xylulose 1-phosphate in the cytosol. Rhamnulokinase (EC 2.7.1.5), encoded by WP_000144117.1 or BAE69_RS13890. MetaNetX MNXR73818.
- UDPglucose <-> H2O + UDP-4-dehydro-6-deoxy-D-glucose in the cytosol. UDP-glucose 4,6-hydro-lyase (UDP-4-dehydro-6-deoxy-D-glucose-forming), encoded by BAE69_RS16395 or WP_000438591.1.
- H2O + 2 NAD+ + UDPglucose <-> 3 H+ + 2 NADH + UDP-D-glucuronate in the cytosol. UDPglucoseNAD+ oxidoreductase (EC 1.1.1.22), encoded by WP_000704855.1 or BAE69_RS03330. MetaNetX MNXR70030.
- aldehydo-D-xylose <-> D-xylulose in the cytosol. xylose isomerase (EC 5.3.1.5), encoded by (WP_001149592.1 or BAE69_RS11815) or (BAE69_RS14540 or WP_000789986.1). MetaNetX MNXR93714.
- 3-dehydro-L-gulonate + NADP+ <-> (4R,5S)-4,5,6-trihydroxy-2,3-dioxohexanoate + H+ + NADPH in the cytosol. 3-Dehydro-L-gulonate:NAD+ 2-oxidoreductase (EC 1.1.1.130), encoded by BAE69_RS11870 or BAE69_RS11870. MetaNetX MNXR5409.
- (4R,5S)-4,5,6-trihydroxy-2,3-dioxohexanoate + H+ + NADH -> 3-dehydro-L-gulonate + NAD+ in the cytosol. 2,3 dioxo-L-gulonate reductase (EC 1.1.1.-), encoded by BAE69_RS11870 or BAE69_RS11870. MetaNetX MNXR1722.

Genes: WP_001198701.1, BAE69_RS11870, BAE69_RS09830, BAE69_RS07450, WP_001058807.1, BAE69_RS09270, WP_001199376.1, BAE69_RS12810, WP_000151732.1, BAE69_RS17135, BAE69_RS00315, BAE69_RS03425, WP_001170701.1, BAE69_RS11565, BAE69_RS07445, WP_000603508.1, BAE69_RS24695, WP_000853969.1, WP_000998695.1, WP_000635545.1, WP_001295424.1, BAE69_RS09275, WP_000187447.1, BAE69_RS15635, BAE69_RS07220, WP_000013588.1, BAE69_RS16400, WP_000527751.1, BAE69_RS26040, WP_000848202.1, WP_000208220.1, WP_000438591.1, BAE69_RS16395, WP_001274680.1, BAE69_RS16755, 1240763.3.2128_38.peg, WP_000888666.1, BAE69_RS17130, WP_000144117.1, BAE69_RS13890, WP_000854624.1, BAE69_RS25890, WP_000704855.1, BAE69_RS03330, WP_001149592.1, BAE69_RS11815, BAE69_RS14540, WP_000789986.1